galaerobicNH4 (SBRG/MetPath): Cysteine Metabolism
Organism: Escherichia coli str. K-12 substr. MG1655
13 reactions and 25 genes.

reaction | equation | compartment | EC | gene rule | PMID
AMPTASECG: Alanyl aminopeptidase (cys-gly) | Cys-Gly + H2O => L-Cysteine + Glycine | cytosol | 3.4.11.1, 3.4.11.2, 3.4.11.23 | pepD [b0237] or pepN [b0932] or pepA [b4260] or pepB [b2523] | -
CYSDS: Cysteine Desulfhydrase | L-Cysteine + H2O => Hydrogen sulfide + Ammonium + Pyruvate | cytosol | 4.4.1.1, 4.4.1.28, 4.4.1.8 | tnaA [b3708] or metC [b3008] | -
CYSS: Cysteine synthase | O-Acetyl-L-serine + Hydrogen sulfide => Acetate + L-Cysteine + H+ | cytosol | 2.5.1.47, 2.5.1.65 | cysK [b2414] or cysM [b2421] | -
CYSDDS: D-cysteine desulfhydrase | D-Cysteine + H2O => Hydrogen sulfide + Ammonium + Pyruvate | cytosol | 4.4.1.15 | dcyD [b1919] | -
CYSSADS: L-cysteine sulfinic acid desulfurase | 3-Sulfino-L-alanine + 2 H+ => L-Alanine + Sulfur dioxide | cytosol | 4.1.1.12, 4.4.1.1 | csdA [b2810] | -
MCPST: 3-mercaptopyruvate sulfurtransferase | Hydrogen cyanide + Mercaptopyruvate => H+ + Pyruvate + Thiocyanate | cytosol | 2.8.1.2 | sseA [b2521] | -
SADT2: Sulfate adenyltransferase | ATP + GTP + H2O + Sulfate => Adenosine 5'-phosphosulfate + GDP + Phosphate + Diphosphate | cytosol | 2.7.7.4 | cysN [b2751] and cysD [b2752] | -
ADSK: Adenylyl-sulfate kinase | Adenosine 5'-phosphosulfate + ATP => ADP + H+ + 3'-Phosphoadenylyl sulfate | cytosol | 2.7.1.25 | cysC [b2750] | -
PAPSR: Phosphoadenylyl-sulfate reductase (thioredoxin) | 3'-Phosphoadenylyl sulfate + Reduced thioredoxin => 2 H+ + Adenosine 3',5'-bisphosphate + Sulfite + Oxidized thioredoxin | cytosol | 1.8.4.8 | (cysH [b2762] and trxC [b2582]) or (cysH [b2762] and trxA [b3781]) | -
BPNT: 3',5'-bisphosphate nucleotidase | H2O + Adenosine 3',5'-bisphosphate => AMP + Phosphate | cytosol | 3.1.3.7, 3.1.3.97 | cysQ [b4214] | -
SULRi: Sulfite reductase (NADPH2) | 5 H+ + 3 NADPH + Sulfite => 3 H2O + Hydrogen sulfide + 3 NADP+ | cytosol | - | cysI [b2763] and cysJ [b2764] | -
PAPSR2: Phosphoadenylyl-sulfate reductase (glutaredoxin) | Glutaredoxin (reduced) + 3'-Phosphoadenylyl sulfate => Glutaredoxin (oxidized) + 2 H+ + Adenosine 3',5'-bisphosphate + Sulfite | cytosol | 1.8.4.8 | (cysH [b2762] and grxA [b0849]) or (cysH [b2762] and grxB [b1064]) or (cysH [b2762] and grxD [b1654]) or (cysH [b2762] and grxC [b3610]) | -
SERAT: Serine O-acetyltransferase | Acetyl-CoA + L-Serine <=> O-Acetyl-L-serine + CoA | cytosol | 2.3.1.30 | cysE [b3607] | -